One subsystem of 2702.335 (emmamglass/bacterialvaginosis_interactions), a genome-scale metabolic model of Gardnerella vaginalis: 11 reactions and 16 genes.
The model file names no subsystems; reactions are grouped by the subsystem or pathway that their identifiers have in BiGG, VMH, KEGG or MetaCyc, so a group may be only a fragment of its pathway.
Identifiers like gva:HMPREF0424_0465 are KEGG genes, often of other species, which seem to stand in for this genome's matching genes.

1. Aspartate Racemase, EC 5.1.1.13
   L-Aspartate <=> D-Aspartate  (cytosol)
   Genes: gva:HMPREF0424_0465

2. ARGSS, EC 6.3.4.5
   Citrulline + ATP + L-Aspartate => PPi + AMP + 2 H+ + L-Argininosuccinate  (cytosol)
   Genes: gva:HMPREF0424_0674

3. 2-(Nomega-L-arginino)succinate arginine-lyase (fumarate-forming), EC 4.3.2.1
   L-Argininosuccinate <=> L-Arginine + Fumarate  (cytosol)
   Genes: cbol:CGC65_22565 or gva:HMPREF0424_0675

4. GOGAT, EC 1.4.1.13
   NADP + 2 L-Glutamate <=> 2-Oxoglutarate + NADPH + L-Glutamine + H+  (cytosol)
   Genes: mcg:GL4_3123 or dms:E8L03_11935

5. Glutamate Dehydrogenase 2, EC 1.4.1.3, 1.4.1.4
   H2O + NADP + L-Glutamate <=> NADPH + NH3 + 2-Oxoglutarate + H+  (cytosol)
   Genes: mcg:GL4_3123 or dms:E8L03_11935

6. 2-oxoglutarate-glutamate aminotransferase, EC 2.6.1.1
   2-Oxoglutarate + L-Aspartate <=> L-Glutamate + Oxaloacetate  (cytosol)
   Genes: gva:HMPREF0424_1220

7. Glutamate-Ammonia Ligase, EC 6.3.1.2
   ATP + NH3 + L-Glutamate => ADP + Phosphate + L-Glutamine + H+  (cytosol)
   Genes: gva:HMPREF0424_1140 or gva:HMPREF0424_1112

8. GLUN, EC 3.5.1.2, 3.5.1.38, 6.3.5.4
   H2O + L-Glutamine => NH3 + L-Glutamate  (cytosol)
   Genes: gva:HMPREF0424_0918 or haxi:HAALTHF_04080n or gva:HMPREF0424_0917

9. Glucosamine--Fructose-6-Phosphate Aminotransferase (Isomerizing), EC 2.6.1.16
   D-fructose-6-phosphate + L-Glutamine <=> D-Glucosamine phosphate + L-Glutamate  (cytosol)
   Genes: gva:HMPREF0424_1065

10. ALT, EC 2.6.1.2
   2-Oxoglutarate + L-Alanine <=> Pyruvate + L-Glutamate  (cytosol)
   Genes: gva:HMPREF0424_0819 or gva:HMPREF0424_1311

11. AS, EC 6.3.5.4
   H2O + ATP + L-Aspartate + L-Glutamine => L-Asparagine + PPi + AMP + L-Glutamate + 2 H+  (cytosol)
   Genes: gva:HMPREF0424_0474

Genes: gva:HMPREF0424_0465, cbol:CGC65_22565, gva:HMPREF0424_0675, mcg:GL4_3123, dms:E8L03_11935, gva:HMPREF0424_1140, gva:HMPREF0424_1112, gva:HMPREF0424_1220, gva:HMPREF0424_0918, haxi:HAALTHF_04080n, gva:HMPREF0424_0917, gva:HMPREF0424_1065, gva:HMPREF0424_0819, gva:HMPREF0424_1311, gva:HMPREF0424_0474, gva:HMPREF0424_0674

Subsystem: Alanine, aspartate and glutamate metabolism